Pathway: Biosynthesis of nucleotide sugars - Helicobacter pylori BM012S
KEGG pathway hez01250
Organism: Helicobacter pylori BM012S (Prokaryotes > Bacteria > Campylobacterota > Helicobacter)
The steps and any description are KEGG's general ones. This genome's genes are matched to them by orthology.
Class: Pathway map

UDP-MurNAc biosynthesis, Fru-6P => UDP-MurNAc (module M00995, complete in this genome):
1) D-Fructose 6-phosphate => D-Glucosamine 6-phosphate. L-Glutamine + D-Fructose 6-phosphate <=> L-Glutamate + D-Glucosamine 6-phosphate (R00768, EC 2.6.1.16). Catalysed by glutamine---fructose-6-phosphate transaminase (isomerizing): U064_1553.
2) D-Glucosamine 6-phosphate => alpha-D-Glucosamine 1-phosphate. alpha-D-Glucosamine 1-phosphate <=> D-Glucosamine 6-phosphate (R02060, EC 5.4.2.10). Catalysed by phosphoglucosamine mutase: U064_0420.
3) alpha-D-Glucosamine 1-phosphate => N-Acetyl-alpha-D-glucosamine 1-phosphate. Acetyl-CoA + alpha-D-Glucosamine 1-phosphate <=> CoA + N-Acetyl-alpha-D-glucosamine 1-phosphate (R05332, EC 2.3.1.157). Catalysed by bifunctional UDP-N-acetylglucosamine pyrophosphorylase / glucosamine-1-phosphate N-acetyltransferase: U064_0993.
4) N-Acetyl-alpha-D-glucosamine 1-phosphate => UDP-N-acetyl-alpha-D-glucosamine. UTP + N-Acetyl-alpha-D-glucosamine 1-phosphate <=> Diphosphate + UDP-N-acetyl-alpha-D-glucosamine (R00416, EC 2.7.7.23). Catalysed by bifunctional UDP-N-acetylglucosamine pyrophosphorylase / glucosamine-1-phosphate N-acetyltransferase: U064_0993.
5) UDP-N-acetyl-alpha-D-glucosamine => UDP-N-acetyl-3-(1-carboxyvinyl)-D-glucosamine. Phosphoenolpyruvate + UDP-N-acetyl-alpha-D-glucosamine <=> UDP-N-acetyl-3-(1-carboxyvinyl)-D-glucosamine + Orthophosphate (R00660, EC 2.5.1.7). Catalysed by UDP-N-acetylglucosamine 1-carboxyvinyltransferase: U064_0956.
6) UDP-N-acetyl-3-(1-carboxyvinyl)-D-glucosamine => UDP-N-acetylmuramate. UDP-N-acetylmuramate + NAD+ <=> UDP-N-acetyl-3-(1-carboxyvinyl)-D-glucosamine + NADH + H+ (R03191, EC 1.3.1.98). Catalysed by UDP-N-acetylmuramate dehydrogenase: U064_0254. Alternatively: UDP-N-acetylmuramate + NADP+ <=> UDP-N-acetyl-3-(1-carboxyvinyl)-D-glucosamine + NADPH + H+ (R03192, EC 1.3.1.98). Catalysed by UDP-N-acetylmuramate dehydrogenase: U064_0254.

CMP-Pse5Ac7Ac biosynthesis, UDP-GlcNAc => CMP-Pse5Ac7Ac (module M01007, complete in this genome):
1) UDP-N-acetyl-alpha-D-glucosamine => UDP-2-acetamido-2,6-dideoxy-beta-L-arabino-hexos-4-ulose. UDP-N-acetyl-alpha-D-glucosamine <=> UDP-2-acetamido-2,6-dideoxy-beta-L-arabino-hexos-4-ulose + H2O (R09697, EC 4.2.1.115). Catalysed by UDP-N-acetylglucosamine 4,6-dehydratase: U064_1148.
2) UDP-2-acetamido-2,6-dideoxy-beta-L-arabino-hexos-4-ulose => UDP-4-amino-4,6-dideoxy-N-acetyl-beta-L-altrosamine. UDP-4-amino-4,6-dideoxy-N-acetyl-beta-L-altrosamine + 2-Oxoglutarate <=> UDP-2-acetamido-2,6-dideoxy-beta-L-arabino-hexos-4-ulose + L-Glutamate (R09825, EC 2.6.1.92). Catalysed by UDP-4-amino-4,6-dideoxy-L-N-acetyl-beta-L-altrosamine transaminase: U064_1408.
3) UDP-4-amino-4,6-dideoxy-N-acetyl-beta-L-altrosamine => UDP-2,4-bis(acetamido)-2,4,6-trideoxy-beta-L-altropyranose. UDP-4-amino-4,6-dideoxy-N-acetyl-beta-L-altrosamine + Acetyl-CoA <=> UDP-2,4-bis(acetamido)-2,4,6-trideoxy-beta-L-altropyranose + CoA (R09842, EC 2.3.1.202). Catalysed by UDP-4-amino-4,6-dideoxy-N-acetyl-beta-L-altrosamine N-acetyltransferase: U064_0671.
4) UDP-2,4-bis(acetamido)-2,4,6-trideoxy-beta-L-altropyranose => 2,4-Bis(acetamido)-2,4,6-trideoxy-beta-L-altropyranose. UDP-2,4-bis(acetamido)-2,4,6-trideoxy-beta-L-altropyranose + H2O <=> 2,4-Bis(acetamido)-2,4,6-trideoxy-beta-L-altropyranose + UDP (R09834, EC 3.6.1.57). Catalysed by UDP-2,4-diacetamido-2,4,6-trideoxy-beta-L-altropyranose hydrolase: U064_0670.
5) 2,4-Bis(acetamido)-2,4,6-trideoxy-beta-L-altropyranose => Pseudaminic acid. 2,4-Bis(acetamido)-2,4,6-trideoxy-beta-L-altropyranose + Phosphoenolpyruvate + H2O <=> Pseudaminic acid + Orthophosphate (R09841, EC 2.5.1.97). Catalysed by pseudaminic acid synthase: U064_0521.
6) Pseudaminic acid => CMP-pseudaminic acid. Pseudaminic acid + CTP <=> CMP-pseudaminic acid + Diphosphate (R09843, EC 2.7.7.81). Catalysed by pseudaminic acid cytidylyltransferase: U064_0669.

ADP-LDmanHep biosynthesis, sedoheptulose-7P => ADP-LDmanHep (module M00064, complete in this genome):
1) Sedoheptulose 7-phosphate <=> D-glycero-beta-D-manno-Heptose 7-phosphate (R05645, EC 5.3.1.28). Catalysed by D-sedoheptulose 7-phosphate isomerase: U064_1164.
2) D-glycero-beta-D-manno-Heptose 7-phosphate => D-glycero-beta-D-manno-Heptose 1,7-bisphosphate. ATP + D-glycero-beta-D-manno-Heptose 7-phosphate <=> ADP + D-glycero-beta-D-manno-Heptose 1,7-bisphosphate (R05646, EC 2.7.1.167). Catalysed by D-beta-D-heptose 7-phosphate kinase / D-beta-D-heptose 1-phosphate adenosyltransferase: U064_1165.
3) D-glycero-beta-D-manno-Heptose 1,7-bisphosphate => D-glycero-beta-D-manno-Heptose 1-phosphate. D-glycero-beta-D-manno-Heptose 1,7-bisphosphate + H2O <=> D-glycero-beta-D-manno-Heptose 1-phosphate + Orthophosphate (R05647, EC 3.1.3.82). Catalysed by D-glycero-D-manno-heptose 1,7-bisphosphate phosphatase: U064_1167.
4) D-glycero-beta-D-manno-Heptose 1-phosphate => ADP-D-glycero-beta-D-manno-heptose. ATP + D-glycero-beta-D-manno-Heptose 1-phosphate <=> Diphosphate + ADP-D-glycero-beta-D-manno-heptose (R05644, EC 2.7.7.70). Catalysed by D-beta-D-heptose 7-phosphate kinase / D-beta-D-heptose 1-phosphate adenosyltransferase: U064_1165.
5) ADP-D-glycero-beta-D-manno-heptose <=> ADP-L-glycero-beta-D-manno-heptose (R05176, EC 5.1.3.20). Catalysed by ADP-L-glycero-D-manno-heptose 6-epimerase: U064_1166.

CMP-KDO biosynthesis, ribulose-5P => CMP-KDO (module M00063, complete in this genome):
1) D-Ribulose 5-phosphate => D-Arabinose 5-phosphate. D-Arabinose 5-phosphate <=> D-Ribulose 5-phosphate (R01530, EC 5.3.1.13). Catalysed by arabinose-5-phosphate isomerase: U064_0245.
2) D-Arabinose 5-phosphate => 3-Deoxy-D-manno-octulosonate 8-phosphate. 3-Deoxy-D-manno-octulosonate 8-phosphate + Orthophosphate <=> Phosphoenolpyruvate + D-Arabinose 5-phosphate + H2O (R03254, EC 2.5.1.55). Catalysed by 2-dehydro-3-deoxyphosphooctonate aldolase (KDO 8-P synthase): U064_0003.
3) 3-Deoxy-D-manno-octulosonate 8-phosphate => 3-Deoxy-D-manno-octulosonate. 3-Deoxy-D-manno-octulosonate 8-phosphate + H2O <=> 3-Deoxy-D-manno-octulosonate + Orthophosphate (R03350, EC 3.1.3.45). Catalysed by 3-deoxy-D-manno-octulosonate 8-phosphate phosphatase (KDO 8-P phosphatase): U064_1613.
4) 3-Deoxy-D-manno-octulosonate => CMP-3-deoxy-D-manno-octulosonate. CTP + 3-Deoxy-D-manno-octulosonate <=> Diphosphate + CMP-3-deoxy-D-manno-octulosonate (R03351, EC 2.7.7.38). Catalysed by 3-deoxy-manno-octulosonate cytidylyltransferase (CMP-KDO synthetase): U064_0573.

UDP-Glc biosynthesis, Glc => UDP-Glc (module M00549, complete in this genome):
1) alpha-D-Glucose => alpha-D-Glucose 6-phosphate. ATP + alpha-D-Glucose <=> ADP + alpha-D-Glucose 6-phosphate (R01786, EC 2.7.1.2). Catalysed by glucokinase: U064_1424.
2) alpha-D-Glucose 6-phosphate => D-Glucose 1-phosphate. D-Glucose 1-phosphate <=> alpha-D-Glucose 6-phosphate (R00959, EC 5.4.2.2). Catalysed by phosphomannomutase / phosphoglucomutase: U064_0332.
3) D-Glucose 1-phosphate => UDP-glucose. UTP + D-Glucose 1-phosphate <=> Diphosphate + UDP-glucose (R00289, EC 2.7.7.9). Catalysed by UTP--glucose-1-phosphate uridylyltransferase: U064_0954.

GDP-L-Fuc biosynthesis, GDP-Man => GDP-L-Fuc (module M01016, complete in this genome):
1) GDP-mannose => GDP-4-dehydro-6-deoxy-D-mannose. GDP-mannose <=> GDP-4-dehydro-6-deoxy-D-mannose + H2O (R00888, EC 4.2.1.47). Catalysed by GDPmannose 4,6-dehydratase: U064_0044.
2) GDP-4-dehydro-6-deoxy-D-mannose => GDP-L-fucose. GDP-L-fucose + NADP+ <=> GDP-4-dehydro-6-deoxy-D-mannose + NADPH + H+ (R05692, EC 1.1.1.271). Catalysed by GDP-L-fucose synthase: U064_0045.

GDP-D-Rha4N biosynthesis, Fru-6P => GDP-D-Rha4N (module M01006, partly present):
1) D-Fructose 6-phosphate <=> D-Mannose 6-phosphate. Reaction R00772. No gene is listed for this step.
2) D-Mannose 6-phosphate <=> D-Mannose 1-phosphate (R01818, EC 5.4.2.8). Catalysed by phosphomannomutase / phosphoglucomutase: U064_0332.
3) D-Mannose 1-phosphate => GDP-mannose. GTP + D-Mannose 1-phosphate <=> Diphosphate + GDP-mannose (R00885, EC 2.7.7.13). Catalysed by mannose-1-phosphate guanylyltransferase: U064_0043.
4) GDP-mannose => GDP-4-dehydro-6-deoxy-D-mannose. Reaction R00888 (U064_0044), as in step 1 of module M01016.
5) GDP-4-dehydro-6-deoxy-D-mannose => GDP-4-amino-4,6-dideoxy-alpha-D-mannose. Reaction R10460. No gene is listed for this step.

GDP-DDmanHep biosynthesis, sedoheptulose-7P => GDP-DDmanHep (module M01028, partly present):
1) Sedoheptulose 7-phosphate <=> D-glycero-alpha-D-manno-Heptose 7-phosphate (R09769, EC 5.3.1.28). Catalysed by D-sedoheptulose 7-phosphate isomerase: U064_1164.
2) D-glycero-alpha-D-manno-Heptose 7-phosphate => D-glycero-alpha-D-manno-Heptose 1,7-bisphosphate. Reaction R09770. No gene is listed for this step.
3) D-glycero-alpha-D-manno-Heptose 1,7-bisphosphate => D-glycero-alpha-D-manno-Heptose 1-phosphate. D-glycero-alpha-D-manno-Heptose 1,7-bisphosphate + H2O <=> D-glycero-alpha-D-manno-Heptose 1-phosphate + Orthophosphate (R09771, EC 3.1.3.83). Catalysed by D-glycero-D-manno-heptose 1,7-bisphosphate phosphatase: U064_1167.
4) D-glycero-alpha-D-manno-Heptose 1-phosphate => GDP-D-glycero-alpha-D-manno-heptose. Reaction R09772. No gene is listed for this step.

Further reactions:
UDP-N-acetyl-2-amino-2-deoxy-D-glucuronate => UDP-2-acetamido-2-deoxy-alpha-D-ribo-hex-3-uluronate. UDP-N-acetyl-2-amino-2-deoxy-D-glucuronate + NAD+ <=> UDP-2-acetamido-2-deoxy-alpha-D-ribo-hex-3-uluronate + NADH + H+ (R10140, EC 1.1.1.335). Catalysed by UDP-N-acetyl-2-amino-2-deoxyglucuronate dehydrogenase: U064_0987.
UDP-glucose <=> UDP-alpha-D-galactose (R00291, EC 5.1.3.2). Catalysed by UDP-glucose 4-epimerase: U064_1414.
alpha-D-Glucose 6-phosphate <=> D-Fructose 6-phosphate (R13199, EC 5.3.1.9). Catalysed by glucose-6-phosphate isomerase: U064_0186.

Modules complete in this genome:
CMP-KDO biosynthesis, ribulose-5P => CMP-KDO (M00063)
ADP-LDmanHep biosynthesis, sedoheptulose-7P => ADP-LDmanHep (M00064)
UDP-Glc biosynthesis, Glc => UDP-Glc (M00549)
UDP-GlcNAc biosynthesis, prokaryotes, Fru-6P => UDP-GlcNAc (M00909)
UDP-MurNAc biosynthesis, Fru-6P => UDP-MurNAc (M00995)
GDP-L-Fuc biosynthesis, GDP-Man => GDP-L-Fuc (M01016)
CMP-Pse5Ac7Ac biosynthesis, UDP-GlcNAc => CMP-Pse5Ac7Ac (M01007)
